Exchange and demand reactions in Bacteroides ovatus
Subsystem of Bacteroides_ovatus (ChildrenGutMicrobialGEMs), a genome-scale metabolic model of Bacteroides ovatus. It holds 75 reactions.

Boundary reactions, cyrosol, enters the system: Protein biosynthesis; DNA replication; RNA transcription.

Boundary reactions, cyrosol, both ways: glycogen(n-1); S-Adenosyl-4-methylthio-2-oxobutanoate; Biomass.

Boundary reactions, extracellular, both ways: Mg; H+; L-Rhamnose; Vitamin B12; Inosine; K+; Zn2+; Phosphate; L-Lysine; Spermidine; Dulcose; Guanosine; Butyro-betaine; XAN; Deoxyinosine; Deoxyadenosine; Na+; L-Proline; chromate; Xylose; BET; Fe2+; Cytidine; Deoxyguanosine; Cl-; Mn2+; Glucuronate; Uridine; PPi; crotonobetaine; Thymidine; Cd2+; ARSENOBETAINE; Hg2+; Sulfate; D-Galacturonate; L-Lactate; Deoxyuridine; Cbl; Uracil; Cu2+; Pb; Adenosine; Co2+; Urea; Putrescine; Vitamin B12r; L-Glutamate; GABA; Deoxycytidine; fe3; H2O; CO2; Palmitate; ocdca; LACT; L-Leucine; L-Arginine; Myristic acid; L-Tryptophan; L-Valine; ddca; L-Phenylalanine; L-Histidine; L-Methionine; L-Cysteine; L-Tyrosine; Ca2+.

Boundary reactions, extracellular, leaves the system: O2.